Butyrivibrio crossotus DSM 2876 (cgj-tang/MAMBO_MCMC_run): Citric Acid Cycle
Organism: Eshraghiella crossota DSM 2876
4 reactions and 6 genes.
The model file names no subsystems; reactions are grouped by the subsystem or pathway that their identifiers have in BiGG, VMH, KEGG or MetaCyc, so a group may be only a fragment of its pathway.

1. fumarase, EC 4.2.1.2
   Fumarate + H2O <=> (S)-malate(2-)  (cytosol)
   Genes: 511680.4.peg.689 or 511680.4.peg.690

2. isocitrate dehydrogenase (NADP), EC 1.1.1.42
   Isocitrate + NADP+ => 2-Oxoglutarate + CO2 + NADPH  (cytosol)
   Genes: 511680.4.peg.1655

3. Oxaloacetate synthase, reversible, EC 2.3.3.1, 2.3.3.3, 4.1.3.7
   Citrate + CoA + H+ <=> Acetyl-CoA + H2O + Oxaloacetate  (cytosol)
   Genes: 511680.4.peg.1368 or 511680.4.peg.569

4. phosphoenolpyruvate carboxykinase, EC 4.1.1.49
   ATP + Oxaloacetate <=> ADP + CO2 + Phosphoenolpyruvate  (cytosol)
   Genes: 511680.4.peg.2038

Genes: 511680.4.peg.689, 511680.4.peg.690, 511680.4.peg.1655, 511680.4.peg.1368, 511680.4.peg.569, 511680.4.peg.2038